filtered-Reactions.tbl (DriesClose/Validation-PaRMMoSaHN): pyruvate fermentation to ethanol I
Organism: an organism or community that the file does not name
19 reactions and 6 genes.

- Pyruvate + CoA => Acetyl-CoA + Formate in the cytosol. Acetyl-CoA:formate C-acetyltransferase (EC 2.3.1.54), encoded by KDHFCO_03345.
- NAD + Ethanol <=> H+ + NADH + Acetaldehyde in the cytosol. Ethanol:NAD+ oxidoreductase (EC 1.1.1.1), encoded by KDHFCO_12640.
- NAD + Glycerol <=> H+ + NADH + D-Glyceraldehyde in the cytosol. Glycerol:NAD+ oxidoreductase (EC 1.1.1.1), encoded by KDHFCO_01455 or KDHFCO_01865 or KDHFCO_06540 or KDHFCO_10675 or KDHFCO_12640.
- NAD + Retinol <=> H+ + NADH + Retinal in the cytosol. Retinol:NAD+ oxidoreductase (EC 1.1.1.1), encoded by KDHFCO_12640.
- H+ + NADH + Propanal <=> NAD + Optal in the cytosol. Propane-1,3-diol:NAD+ 1-oxidoreductase (EC 1.1.1.1), encoded by KDHFCO_12640.
- NAD + 2-phenylethanol <=> H+ + NADH + alpha-Tolualdehyde in the cytosol. Phenylethylalcohol:NAD+ oxidoreductase (EC 1.1.1.1), encoded by KDHFCO_12640.
- NAD + Tyrosol <=> H+ + NADH + 4-Hydroxyphenylacetaldehyde in the cytosol. 4-Hydroxyphenylethanol:NAD+ oxidoreductase (EC 1.1.1.1), encoded by KDHFCO_12640.
- NAD + 5beta-Cholestane-3alpha,7alpha,26-triol <=> H+ + NADH + 3alpha,7alpha-Dihydroxy-5beta-cholestan-26-al in the cytosol. rxn03282 (EC 1.1.1.1), encoded by KDHFCO_12640.
- NAD + 3,4-Dihydroxyphenylethyleneglycol <=> H+ + NADH + 3,4-Dihydroxymandelaldehyde in the cytosol. 3,4-Dihydroxyphenylethyleneglycol:NAD+ oxidoreductase (EC 1.1.1.1), encoded by KDHFCO_12640.
- NAD + Isoamyl alcohol <=> H+ + NADH + 3-Methylbutanal in the cytosol. 3-Methylbutanol:NAD(P) oxidoreductase (EC 1.1.1.1), encoded by KDHFCO_12640.
- NAD + 1-Naphthalenemethanol <=> H+ + NADH + 1-Naphthaldehyde in the cytosol. 1-hydroxymethylnaphthalene:NAD+ oxidoreductase (EC 1.1.1.1), encoded by KDHFCO_12640.
- NAD + (2-Naphthyl)methanol <=> H+ + NADH + 2-Naphthaldehyde in the cytosol. (2-naphthyl)methanol:NAD+ oxidoreductase (EC 1.1.1.1), encoded by KDHFCO_12640.
- CoA + 2-Oxobutyrate => Formate + Propionyl-CoA in the cytosol. propanoyl-CoA:formate C-propanoyltransferase (EC 2.3.1.54), encoded by KDHFCO_03345.
- H+ + NADH + Chloral hydrate => H2O + NAD + Trichloroethanol in the cytosol. Trichloroethanol:NAD+ oxidoreductase (EC 1.1.1.1), encoded by KDHFCO_12640.
- H+ + NADH + Aldophosphamide <=> NAD + Alcophosphamide in the cytosol. alcophosphamide:NAD+ oxidoreductase (EC 1.1.1.1), encoded by KDHFCO_12640.
- NAD + 2-Phenyl-1,3-propanediol monocarbamate <=> H+ + NADH + 3-Carbamoyl-2-phenylpropionaldehyde in the cytosol. 2-phenyl-1,3-propanediol monocarbamate:NAD+ oxidoreductase (EC 1.1.1.1), encoded by KDHFCO_12640.
- NAD + 4-Hydroxy-5-phenyltetrahydro-1,3-oxazin-2-one <=> H+ + NADH + 5-Phenyl-1,3-oxazinane-2,4-dione in the cytosol. 4-hydroxy-5-phenyltetrahydro-1,3-oxazin-2-one:NAD+ oxidoreductase (EC 1.1.1.1), encoded by KDHFCO_12640.
- NAD + trans-3-Chloro-2-propene-1-ol <=> H+ + NADH + 3-Chloroallyl aldehyde in the cytosol. trans-3-Chloro-2-propene-1-ol:NAD+ oxidoreductase (EC 1.1.1.1), encoded by KDHFCO_12640.
- NAD + cis-3-Chloro-2-propene-1-ol <=> H+ + NADH + cis-3-Chloroallyl aldehyde in the cytosol. cis-3-Chloro-2-propene-1-ol:NAD+ oxidoreductase (EC 1.1.1.1), encoded by KDHFCO_12640.